SRR9206008.asm1 (Gibbons-Lab/2021_microbiome_course_data): Cofactor and Prosthetic Group Metabolism
Organism: an organism or community that the file does not name
22 reactions and 26 genes.
The model file names no subsystems; reactions are grouped by the subsystem or pathway that their identifiers have in BiGG, VMH, KEGG or MetaCyc, so a group may be only a fragment of its pathway.

- 2-Amino-4-hydroxy-6-(erythro-1,2,3-trihydroxypropyl)dihydropteridine triphosphate + 3 H2O → Dihydroneopterin + 2 H+ + 3 Phosphate in the cytosol. Alkaline phosphatase (Dihydroneopterin), encoded by k141_45_155.
- GTP + 3 H2O → 2 5 Diamino 6 hydroxy 4 5 phosphoribosylamino pyrimidine + Formate + 2 H+ + Diphosphate in the cytosol. GTP cyclohydrolase II, encoded by k141_45_58.
- ATP + GTP → AMP + Guanosine 3'-diphosphate 5'-triphosphate + H+ in the cytosol. ATP:GTP 3'-diphosphotransferase (EC 2.7.6.5), encoded by k141_33_93. Rhea 22088, 22089; KEGG R00429; MetaNetX MNXR100457.
- 6-hydroxymethyl dihydropterin + ATP → 6-hydroxymethyl-dihydropterin pyrophosphate + AMP + H+ in the cytosol. 6-hydroxymethyl-dihydropterin pyrophosphokinase, encoded by k141_1_20.
- ATP + H+ + Lipoate → Lipoyl-AMP + Diphosphate in the cytosol. Lipoate-ATP adenylate transferase, encoded by k141_68_67.
- H2O + NMN → Phosphate + N Ribosylnicotinamide in the cytosol. Nicotinamide ribonucleotide phosphohydrolase, encoded by k141_45_89.
- Phosphate + N Ribosylnicotinamide ⇌ Nicotinamide + Alpha-D-Ribose 1-phosphate + H+ in the cytosol. Purine-nucleoside phosphorylase, encoded by k141_48_21.
- Nicotinate D-ribonucleoside + Phosphate ⇌ Nicotinate + Alpha-D-Ribose 1-phosphate + H+ in the cytosol. Nucleotide phosphatase, encoded by k141_48_21.
- Beta-Alanine + ATP + (R)-Pantoate → AMP + (R)-Pantothenate + Diphosphate + H+ in the cytosol. Pantothenate synthase, encoded by k141_23_100.
- D-4'-Phosphopantothenate + CTP + L-Cysteine → N-((R)-4-Phosphopantothenoyl)-L-cysteine + CMP + Diphosphate + H+ in the cytosol. Phosphopantothenate-cysteine ligase, encoded by k141_49_100.
- ATP + Pyridoxal → ADP + Pyridoxal 5'-phosphate + H+ in the cytosol. Pyridoxal kinase, encoded by k141_34_393.
- ATP + Riboflavin C17H20N4O6 → ADP + FMN C17H19N4O9P + H+ in the cytosol. Riboflavin kinase, encoded by k141_4_12.
- ATP + FMN C17H19N4O9P + H+ → Flavin adenine dinucleotide oxidized + Diphosphate in the cytosol. FMN adenylyltransferase, encoded by k141_4_12.
- 4-(1-D-Ribitylamino)-5-aminouracil + 3,4-dihydroxy-2-butanone 4-phosphate → 6,7-Dimethyl-8-(1-D-ribityl)lumazine + 2 H2O + Phosphate in the cytosol. Riboflavin synthase, encoded by k141_23_147.
- Fe2+ + Staphyloferrin A ⇌ Iron bound extracellular staphyloferrin A in the extracellular space. Staphyloferrin A Mediated Iron Acquisition, encoded by k141_73_101.
- Fe2+ + Staphyloferrin B ⇌ Iron bound extracellular staphyloferrin B in the extracellular space. Staphyloferrin B Mediated Iron Acquisition, encoded by k141_73_101.
- 2 Superoxide anion + 2 H+ → Hydrogen peroxide + O2 in the cytosol. Superoxide dismutase, encoded by k141_34_196.
- Hydrogen peroxide + Reduced thioredoxin → 2 H2O + Oxidized thioredoxin in the cytosol. Hydrogen peroxide reductase (thioredoxin) (EC 1.11.1.15, 1.11.1.16), encoded by k141_33_43 or k141_34_386 or k141_34_58 or k141_49_251 or k141_53_394 or (k141_29_229 and k141_33_43) or (k141_29_229 and k141_49_251) or (k141_33_43 and k141_34_386) or (k141_34_386 and k141_53_394) or (k141_49_251 and k141_53_394) or (k141_29_186 and k141_29_187 and k141_33_43) or (k141_29_187 and k141_33_43 and k141_34_386) or (k141_34_386 and k141_49_251 and k141_53_394). MetaNetX MNXR104815.
- ATP + Thiamin → AMP + Thiamine diphosphate + H+ in the cytosol. Thiamine diphosphokinase, no gene assigned.
- GcvH N6-(lipoyl)lysine + Glycine + H+ → CO2 + S-Aminomethyldihydrolipoylprotein (gcvH) in the cytosol. Glycine-cleavage complex, encoded by k141_4_29 and k141_73_300.
- S-Aminomethyldihydrolipoylprotein (gcvH) + 5,6,7,8-Tetrahydrofolate → Dihydrolipolprotein (gcvH) + 5,10-Methylenetetrahydrofolate + Ammonium in the cytosol. Glycine cleavage complex, encoded by k141_29_150 and k141_4_29.
- Dihydrolipolprotein (gcvH) + Nicotinamide adenine dinucleotide ⇌ GcvH N6-(lipoyl)lysine + H+ + Nicotinamide adenine dinucleotide - reduced in the cytosol. Glycine-cleavage complex, encoded by k141_1_50 and k141_4_29.

Genes: k141_45_155, k141_4_12, k141_4_29, k141_73_300, k141_29_150, k141_1_50, k141_45_58, k141_33_93, k141_1_20, k141_68_67, k141_45_89, k141_48_21, k141_23_100, k141_49_100, k141_34_393, k141_23_147, k141_73_101, k141_34_196, k141_33_43, k141_34_386, k141_34_58, k141_49_251, k141_53_394, k141_29_229, k141_29_186, k141_29_187